A KEGG organism pathway
Organism: Enterobacteriaceae bacterium ENNIH2 (Prokaryotes > Bacteria > Enterobacteria > unclassified Enterobacteriaceae)
Genes are placed on KEGG's reference pathway by orthology. The organism may not use every step.
Only part of this genome's gene assignments is listed here.

Reaction sequence 1
Step 1: Acetyl-[acyl-carrier protein] + Malonyl-[acyl-carrier protein] => Acetoacetyl-[acp]. Acetyl-[acyl-carrier protein] + Malonyl-[acyl-carrier protein] <=> Acetoacetyl-[acp] + CO2 + Acyl-carrier protein (R04355, EC 2.3.1.179, 2.3.1.41). Catalysed by 3-oxoacyl-[acyl-carrier-protein] synthase I: C2U52_17255; 3-oxoacyl-[acyl-carrier-protein] synthase II: fabF (C2U52_02370), C2U52_19965.
Step 2: Acetoacetyl-[acp] <=> (3R)-3-Hydroxybutanoyl-[acyl-carrier protein]. (3R)-3-Hydroxybutanoyl-[acyl-carrier protein] + NADP+ <=> Acetoacetyl-[acp] + NADPH + H+ (R04533, EC 1.1.1.100). Catalysed by 3-oxoacyl-[acyl-carrier protein] reductase: C2U52_11155, C2U52_19955, C2U52_24855, C2U52_29435.
Step 3: (3R)-3-Hydroxybutanoyl-[acyl-carrier protein] <=> But-2-enoyl-[acyl-carrier protein]. (3R)-3-Hydroxybutanoyl-[acyl-carrier protein] <=> But-2-enoyl-[acyl-carrier protein] + H2O (R04428, EC 4.2.1.59). Catalysed by 3-hydroxyacyl-[acyl-carrier protein] dehydratase / trans-2-decenoyl-[acyl-carrier protein] isomerase: C2U52_27360; 3-hydroxyacyl-[acyl-carrier-protein] dehydratase: fabZ (C2U52_02505).
Step 4: But-2-enoyl-[acyl-carrier protein] <=> Butyryl-[acp]. Butyryl-[acp] + NAD+ <=> But-2-enoyl-[acyl-carrier protein] + NADH + H+ (R04429, EC 1.3.1.9). Catalysed by enoyl-[acyl-carrier protein] reductase I: C2U52_23925; enoyl-[acyl-carrier protein] reductase / trans-2-enoyl-CoA reductase (NAD+): C2U52_01790. Alternatively: Butyryl-[acp] + NADP+ <=> But-2-enoyl-[acyl-carrier protein] + NADPH + H+ (R04430, EC 1.3.1.10). Catalysed by enoyl-[acyl-carrier protein] reductase I: C2U52_23925.
Step 5: Butyryl-[acp] + Malonyl-[acyl-carrier protein] => 3-Oxohexanoyl-[acp]. Butyryl-[acp] + Malonyl-[acyl-carrier protein] <=> 3-Oxohexanoyl-[acp] + CO2 + Acyl-carrier protein (R04952, EC 2.3.1.179, 2.3.1.41). Catalysed by 3-oxoacyl-[acyl-carrier-protein] synthase I: C2U52_17255; 3-oxoacyl-[acyl-carrier-protein] synthase II: fabF, C2U52_19965.
Step 6: 3-Oxohexanoyl-[acp] <=> (3R)-3-Hydroxyhexanoyl-[acyl-carrier protein]. (3R)-3-Hydroxyhexanoyl-[acyl-carrier protein] + NADP+ <=> 3-Oxohexanoyl-[acp] + NADPH + H+ (R04953, EC 1.1.1.100). Catalysed by 3-oxoacyl-[acyl-carrier protein] reductase: C2U52_11155, C2U52_19955, C2U52_24855, C2U52_29435.
Step 7: (3R)-3-Hydroxyhexanoyl-[acyl-carrier protein] <=> trans-Hex-2-enoyl-[acp]. (3R)-3-Hydroxyhexanoyl-[acyl-carrier protein] <=> trans-Hex-2-enoyl-[acp] + H2O (R04954, EC 4.2.1.59). Catalysed by 3-hydroxyacyl-[acyl-carrier protein] dehydratase / trans-2-decenoyl-[acyl-carrier protein] isomerase: C2U52_27360; 3-hydroxyacyl-[acyl-carrier-protein] dehydratase: fabZ.
Step 8: trans-Hex-2-enoyl-[acp] <=> Hexanoyl-[acp]. Hexanoyl-[acp] + NAD+ <=> trans-Hex-2-enoyl-[acp] + NADH + H+ (R04955, EC 1.3.1.9). Catalysed by enoyl-[acyl-carrier protein] reductase I: C2U52_23925; enoyl-[acyl-carrier protein] reductase / trans-2-enoyl-CoA reductase (NAD+): C2U52_01790. Alternatively: Hexanoyl-[acp] + NADP+ <=> trans-Hex-2-enoyl-[acp] + NADPH + H+ (R04956, EC 1.3.1.10). Catalysed by enoyl-[acyl-carrier protein] reductase I: C2U52_23925.
Step 9: Hexanoyl-[acp] + Malonyl-[acyl-carrier protein] => 3-Oxooctanoyl-[acp]. Hexanoyl-[acp] + Malonyl-[acyl-carrier protein] <=> 3-Oxooctanoyl-[acp] + CO2 + Acyl-carrier protein (R04957, EC 2.3.1.179, 2.3.1.41). Catalysed by 3-oxoacyl-[acyl-carrier-protein] synthase I: C2U52_17255; 3-oxoacyl-[acyl-carrier-protein] synthase II: fabF, C2U52_19965.
Step 10: 3-Oxooctanoyl-[acp] <=> (3R)-3-Hydroxyoctanoyl-[acyl-carrier protein]. (3R)-3-Hydroxyoctanoyl-[acyl-carrier protein] + NADP+ <=> 3-Oxooctanoyl-[acp] + NADPH + H+ (R04536, EC 1.1.1.100). Catalysed by 3-oxoacyl-[acyl-carrier protein] reductase: C2U52_11155, C2U52_19955, C2U52_24855, C2U52_29435.
Step 11: (3R)-3-Hydroxyoctanoyl-[acyl-carrier protein] <=> trans-Oct-2-enoyl-[acp]. (3R)-3-Hydroxyoctanoyl-[acyl-carrier protein] <=> trans-Oct-2-enoyl-[acp] + H2O (R04537, EC 4.2.1.59). Catalysed by 3-hydroxyacyl-[acyl-carrier protein] dehydratase / trans-2-decenoyl-[acyl-carrier protein] isomerase: C2U52_27360; 3-hydroxyacyl-[acyl-carrier-protein] dehydratase: fabZ.
Step 12: trans-Oct-2-enoyl-[acp] <=> Octanoyl-[acp]. Octanoyl-[acp] + NAD+ <=> trans-Oct-2-enoyl-[acp] + NADH + H+ (R04958, EC 1.3.1.9). Catalysed by enoyl-[acyl-carrier protein] reductase I: C2U52_23925; enoyl-[acyl-carrier protein] reductase / trans-2-enoyl-CoA reductase (NAD+): C2U52_01790. Alternatively: Octanoyl-[acp] + NADP+ <=> trans-Oct-2-enoyl-[acp] + NADPH + H+ (R04959, EC 1.3.1.10). Catalysed by enoyl-[acyl-carrier protein] reductase I: C2U52_23925.
Step 13: Octanoyl-[acp] + Malonyl-[acyl-carrier protein] => 3-Oxodecanoyl-[acp]. Octanoyl-[acp] + Malonyl-[acyl-carrier protein] <=> 3-Oxodecanoyl-[acp] + CO2 + Acyl-carrier protein (R04960, EC 2.3.1.179, 2.3.1.41). Catalysed by 3-oxoacyl-[acyl-carrier-protein] synthase I: C2U52_17255; 3-oxoacyl-[acyl-carrier-protein] synthase II: fabF, C2U52_19965.
Step 14: 3-Oxodecanoyl-[acp] <=> (3R)-3-Hydroxydecanoyl-[acyl-carrier protein]. (3R)-3-Hydroxydecanoyl-[acyl-carrier protein] + NADP+ <=> 3-Oxodecanoyl-[acp] + NADPH (R04534, EC 1.1.1.100). Catalysed by 3-oxoacyl-[acyl-carrier protein] reductase: C2U52_11155, C2U52_19955, C2U52_24855, C2U52_29435.
Step 15: (3R)-3-Hydroxydecanoyl-[acyl-carrier protein] <=> trans-Dec-2-enoyl-[acp]. (3R)-3-Hydroxydecanoyl-[acyl-carrier protein] <=> trans-Dec-2-enoyl-[acp] + H2O (R04535, EC 4.2.1.59). Catalysed by 3-hydroxyacyl-[acyl-carrier protein] dehydratase / trans-2-decenoyl-[acyl-carrier protein] isomerase: C2U52_27360; 3-hydroxyacyl-[acyl-carrier-protein] dehydratase: fabZ.
Step 16: trans-Dec-2-enoyl-[acp] <=> Decanoyl-[acp]. Decanoyl-[acp] + NAD+ <=> trans-Dec-2-enoyl-[acp] + NADH + H+ (R04961, EC 1.3.1.9). Catalysed by enoyl-[acyl-carrier protein] reductase I: C2U52_23925; enoyl-[acyl-carrier protein] reductase / trans-2-enoyl-CoA reductase (NAD+): C2U52_01790. Alternatively: Decanoyl-[acp] + NADP+ <=> trans-Dec-2-enoyl-[acp] + NADPH + H+ (R04962, EC 1.3.1.10). Catalysed by enoyl-[acyl-carrier protein] reductase I: C2U52_23925.
Step 17: Decanoyl-[acp] + Malonyl-[acyl-carrier protein] => 3-Oxododecanoyl-[acp]. Decanoyl-[acp] + Malonyl-[acyl-carrier protein] <=> 3-Oxododecanoyl-[acp] + CO2 + Acyl-carrier protein (R04963, EC 2.3.1.179, 2.3.1.41). Catalysed by 3-oxoacyl-[acyl-carrier-protein] synthase I: C2U52_17255; 3-oxoacyl-[acyl-carrier-protein] synthase II: fabF, C2U52_19965.
Step 18: 3-Oxododecanoyl-[acp] <=> (3R)-3-Hydroxydodecanoyl-[acyl-carrier protein]. (3R)-3-Hydroxydodecanoyl-[acyl-carrier protein] + NADP+ <=> 3-Oxododecanoyl-[acp] + NADPH + H+ (R04964, EC 1.1.1.100). Catalysed by 3-oxoacyl-[acyl-carrier protein] reductase: C2U52_11155, C2U52_19955, C2U52_24855, C2U52_29435.
Step 19: (3R)-3-Hydroxydodecanoyl-[acyl-carrier protein] <=> trans-Dodec-2-enoyl-[acp]. (3R)-3-Hydroxydodecanoyl-[acyl-carrier protein] <=> trans-Dodec-2-enoyl-[acp] + H2O (R04965, EC 4.2.1.59). Catalysed by 3-hydroxyacyl-[acyl-carrier protein] dehydratase / trans-2-decenoyl-[acyl-carrier protein] isomerase: C2U52_27360; 3-hydroxyacyl-[acyl-carrier-protein] dehydratase: fabZ.
Step 20: trans-Dodec-2-enoyl-[acp] <=> Dodecanoyl-[acyl-carrier protein]. Dodecanoyl-[acyl-carrier protein] + NAD+ <=> trans-Dodec-2-enoyl-[acp] + NADH + H+ (R04724, EC 1.3.1.9). Catalysed by enoyl-[acyl-carrier protein] reductase I: C2U52_23925; enoyl-[acyl-carrier protein] reductase / trans-2-enoyl-CoA reductase (NAD+): C2U52_01790. Alternatively: Dodecanoyl-[acyl-carrier protein] + NADP+ <=> trans-Dodec-2-enoyl-[acp] + NADPH + H+ (R04725, EC 1.3.1.10). Catalysed by enoyl-[acyl-carrier protein] reductase I: C2U52_23925.
Step 21: Dodecanoyl-[acyl-carrier protein] + Malonyl-[acyl-carrier protein] => 3-Oxotetradecanoyl-[acp]. Dodecanoyl-[acyl-carrier protein] + Malonyl-[acyl-carrier protein] <=> 3-Oxotetradecanoyl-[acp] + CO2 + Acyl-carrier protein (R04726, EC 2.3.1.179, 2.3.1.41). Catalysed by 3-oxoacyl-[acyl-carrier-protein] synthase I: C2U52_17255; 3-oxoacyl-[acyl-carrier-protein] synthase II: fabF, C2U52_19965.
Step 22: 3-Oxotetradecanoyl-[acp] <=> (3R)-3-Hydroxytetradecanoyl-[acyl-carrier protein]. (3R)-3-Hydroxytetradecanoyl-[acyl-carrier protein] + NADP+ <=> 3-Oxotetradecanoyl-[acp] + NADPH + H+ (R04566, EC 1.1.1.100). Catalysed by 3-oxoacyl-[acyl-carrier protein] reductase: C2U52_11155, C2U52_19955, C2U52_24855, C2U52_29435.
Step 23: (3R)-3-Hydroxytetradecanoyl-[acyl-carrier protein] <=> trans-Tetradec-2-enoyl-[acp]. (3R)-3-Hydroxytetradecanoyl-[acyl-carrier protein] <=> trans-Tetradec-2-enoyl-[acp] + H2O (R04568, EC 4.2.1.59). Catalysed by 3-hydroxyacyl-[acyl-carrier protein] dehydratase / trans-2-decenoyl-[acyl-carrier protein] isomerase: C2U52_27360; 3-hydroxyacyl-[acyl-carrier-protein] dehydratase: fabZ.
Step 24: trans-Tetradec-2-enoyl-[acp] <=> Tetradecanoyl-[acp]. Tetradecanoyl-[acp] + NAD+ <=> trans-Tetradec-2-enoyl-[acp] + NADH + H+ (R04966, EC 1.3.1.9). Catalysed by enoyl-[acyl-carrier protein] reductase I: C2U52_23925; enoyl-[acyl-carrier protein] reductase / trans-2-enoyl-CoA reductase (NAD+): C2U52_01790. Alternatively: Tetradecanoyl-[acp] + NADP+ <=> trans-Tetradec-2-enoyl-[acp] + NADPH + H+ (R04967, EC 1.3.1.10). Catalysed by enoyl-[acyl-carrier protein] reductase I: C2U52_23925.
Step 25: Tetradecanoyl-[acp] + Malonyl-[acyl-carrier protein] => 3-Oxohexadecanoyl-[acp]. Tetradecanoyl-[acp] + Malonyl-[acyl-carrier protein] <=> 3-Oxohexadecanoyl-[acp] + CO2 + Acyl-carrier protein (R04968, EC 2.3.1.179, 2.3.1.41). Catalysed by 3-oxoacyl-[acyl-carrier-protein] synthase I: C2U52_17255; 3-oxoacyl-[acyl-carrier-protein] synthase II: fabF, C2U52_19965.
Step 26: 3-Oxohexadecanoyl-[acp] <=> (3R)-3-Hydroxypalmitoyl-[acyl-carrier protein]. (3R)-3-Hydroxypalmitoyl-[acyl-carrier protein] + NADP+ <=> 3-Oxohexadecanoyl-[acp] + NADPH + H+ (R04543, EC 1.1.1.100). Catalysed by 3-oxoacyl-[acyl-carrier protein] reductase: C2U52_11155, C2U52_19955, C2U52_24855, C2U52_29435.
Step 27: (3R)-3-Hydroxypalmitoyl-[acyl-carrier protein] <=> trans-Hexadec-2-enoyl-[acp]. (3R)-3-Hydroxypalmitoyl-[acyl-carrier protein] <=> trans-Hexadec-2-enoyl-[acp] + H2O (R04544, EC 4.2.1.59). Catalysed by 3-hydroxyacyl-[acyl-carrier protein] dehydratase / trans-2-decenoyl-[acyl-carrier protein] isomerase: C2U52_27360; 3-hydroxyacyl-[acyl-carrier-protein] dehydratase: fabZ.
Step 28: trans-Hexadec-2-enoyl-[acp] <=> Hexadecanoyl-[acp]. Hexadecanoyl-[acp] + NAD+ <=> trans-Hexadec-2-enoyl-[acp] + NADH + H+ (R04969, EC 1.3.1.9). Catalysed by enoyl-[acyl-carrier protein] reductase I: C2U52_23925; enoyl-[acyl-carrier protein] reductase / trans-2-enoyl-CoA reductase (NAD+): C2U52_01790. Alternatively: Hexadecanoyl-[acp] + NADP+ <=> trans-Hexadec-2-enoyl-[acp] + NADPH + H+ (R04970, EC 1.3.1.10). Catalysed by enoyl-[acyl-carrier protein] reductase I: C2U52_23925.

Reaction sequence 2 (genes listed for only part of it)
Step 1: Acetyl-CoA <=> Malonyl-CoA. ATP + Acetyl-CoA + HCO3- <=> ADP + Orthophosphate + Malonyl-CoA (R00742, EC 6.4.1.2). Catalysed by acetyl-CoA carboxylase, biotin carboxylase subunit: accC (C2U52_10985); acetyl-CoA carboxylase carboxyl transferase subunit alpha: C2U52_02480; acetyl-CoA carboxylase carboxyl transferase subunit beta: C2U52_17305; acetyl-CoA carboxylase biotin carboxyl carrier protein: C2U52_10990.
Step 2: Malonyl-CoA => Malonyl-[acyl-carrier protein]. Malonyl-CoA + Acyl-carrier protein <=> CoA + Malonyl-[acyl-carrier protein] (R01626, EC 2.3.1.39). Catalysed by [acyl-carrier-protein] S-malonyltransferase: fabD (C2U52_19950).
Step 3: From the substrate of step 1: Acetyl-CoA => Acetyl-[acyl-carrier protein]. Reaction R01624.
Step 4: Acetyl-[acyl-carrier protein] + Malonyl-[acyl-carrier protein] => Acetoacetyl-[acp]. Reaction R04355 (C2U52_17255, fabF, C2U52_19965), as in step 1 of reaction sequence 1.
- Alternative to steps 3-4: Acetyl-CoA + Malonyl-[acyl-carrier protein] => Acetoacetyl-[acp]. Acetyl-CoA + Malonyl-[acyl-carrier protein] <=> Acetoacetyl-[acp] + CoA + CO2 (R10707, EC 2.3.1.180). Catalysed by 3-oxoacyl-[acyl-carrier-protein] synthase III: C2U52_19945.

Further reactions
- Hexadecanoic acid => Palmitoyl-CoA. ATP + Hexadecanoic acid + CoA <=> AMP + Palmitoyl-CoA + Diphosphate (R01280, EC 6.2.1.3). Catalysed by long-chain-fatty-acid---CoA ligase: C2U52_25835.
- Acyl-[acyl-carrier protein] + Malonyl-[acyl-carrier protein] => 3-Oxoacyl-[acyl-carrier protein]. Acyl-[acyl-carrier protein] + Malonyl-[acyl-carrier protein] <=> 3-Oxoacyl-[acyl-carrier protein] + CO2 + Acyl-carrier protein (R02768, EC 2.3.1.179, 2.3.1.41). Catalysed by 3-oxoacyl-[acyl-carrier-protein] synthase I: C2U52_17255; 3-oxoacyl-[acyl-carrier-protein] synthase II: fabF, C2U52_19965.
- 3-Oxoacyl-[acyl-carrier protein] <=> (3R)-3-Hydroxyacyl-[acyl-carrier protein]. (3R)-3-Hydroxyacyl-[acyl-carrier protein] + NADP+ <=> 3-Oxoacyl-[acyl-carrier protein] + NADPH + H+ (R02767, EC 1.1.1.100). Catalysed by 3-oxoacyl-[acyl-carrier protein] reductase: C2U52_11155, C2U52_19955, C2U52_24855, C2U52_29435.
- (3R)-3-Hydroxyacyl-[acyl-carrier protein] <=> trans-2,3-Dehydroacyl-[acyl-carrier protein]. (3R)-3-Hydroxyacyl-[acyl-carrier protein] <=> trans-2,3-Dehydroacyl-[acyl-carrier protein] + H2O (R10208, EC 4.2.1.59). Catalysed by 3-hydroxyacyl-[acyl-carrier protein] dehydratase / trans-2-decenoyl-[acyl-carrier protein] isomerase: C2U52_27360; 3-hydroxyacyl-[acyl-carrier-protein] dehydratase: fabZ.
- trans-2,3-Dehydroacyl-[acyl-carrier protein] <=> Acyl-[acyl-carrier protein]. Acyl-[acyl-carrier protein] + NAD+ <=> trans-2,3-Dehydroacyl-[acyl-carrier protein] + NADH + H+ (R01403, EC 1.3.1.9). Catalysed by enoyl-[acyl-carrier protein] reductase I: C2U52_23925; enoyl-[acyl-carrier protein] reductase / trans-2-enoyl-CoA reductase (NAD+): C2U52_01790.
- trans-2,3-Dehydroacyl-[acyl-carrier protein] <=> Acyl-[acyl-carrier protein]. Acyl-[acyl-carrier protein] + NADP+ <=> trans-2,3-Dehydroacyl-[acyl-carrier protein] + NADPH + H+ (R01404, EC 1.3.1.10). Catalysed by enoyl-[acyl-carrier protein] reductase I: C2U52_23925.
- Hexadecanoyl-[acp] + Malonyl-[acyl-carrier protein] => 3-Oxostearoyl-[acp]. Hexadecanoyl-[acp] + Malonyl-[acyl-carrier protein] <=> 3-Oxostearoyl-[acp] + Acyl-carrier protein + CO2 (R07762, EC 2.3.1.179, 2.3.1.41). Catalysed by 3-oxoacyl-[acyl-carrier-protein] synthase I: C2U52_17255; 3-oxoacyl-[acyl-carrier-protein] synthase II: fabF, C2U52_19965.
- 3-Oxostearoyl-[acp] <=> (3R)-3-Hydroxyoctadecanoyl-[acyl-carrier protein]. 3-Oxostearoyl-[acp] + NADPH + H+ <=> (3R)-3-Hydroxyoctadecanoyl-[acyl-carrier protein] + NADP+ (R07763, EC 1.1.1.100). Catalysed by 3-oxoacyl-[acyl-carrier protein] reductase: C2U52_11155, C2U52_19955, C2U52_24855, C2U52_29435.
- (3R)-3-Hydroxyoctadecanoyl-[acyl-carrier protein] <=> (2E)-Octadecenoyl-[acp]. (3R)-3-Hydroxyoctadecanoyl-[acyl-carrier protein] <=> (2E)-Octadecenoyl-[acp] + H2O (R07764, EC 2.3.1.-, 4.2.1.-). Catalysed by 3-hydroxyacyl-[acyl-carrier-protein] dehydratase: fabZ.
- (2E)-Octadecenoyl-[acp] <=> Octadecanoyl-[acyl-carrier protein]. (2E)-Octadecenoyl-[acp] + NADH + H+ <=> Octadecanoyl-[acyl-carrier protein] + NAD+ (R07765, EC 1.3.1.9). Catalysed by enoyl-[acyl-carrier protein] reductase I: C2U52_23925.
- trans-Dec-2-enoyl-[acp] <=> cis-Dec-3-enoyl-[acp] (R07639, EC 5.3.3.14). Catalysed by 3-hydroxyacyl-[acyl-carrier protein] dehydratase / trans-2-decenoyl-[acyl-carrier protein] isomerase: C2U52_27360.
- Long-chain fatty acid => Long-chain acyl-CoA. ATP + Long-chain fatty acid + CoA <=> AMP + Diphosphate + Long-chain acyl-CoA (R00390, EC 6.2.1.3). Catalysed by long-chain-fatty-acid---CoA ligase: C2U52_25835.

Name of this pathway: Fatty acid biosynthesis - Enterobacteriaceae bacterium ENNIH2
KEGG pathway ebc00061
Class: Metabolism > Lipid metabolism

Modules complete in this genome
- beta-Oxidation, acyl-CoA synthesis (M00086)
- Fatty acid biosynthesis, initiation (M00082)
- Fatty acid biosynthesis, elongation (M00083)
